AGORA2 Veillonella montpellierensis DSM 17217: Glycolysis/gluconeogenesis
Organism: Veillonella montpellierensis DSM 17217
19 reactions and 13 genes.

- Acetate + ATP + Coenzyme A => Acetyl-CoA + AMP + Diphosphate in the cytosol. Acetyl Coenzyme A Synthetase (EC 6.2.1.1), no gene assigned. Rhea 23179; KEGG R00235; MetaNetX MNXR95413.
- D-Glycerate 2-phosphate <=> Water + Phosphoenolpyruvate in the cytosol. Enolase (EC 4.2.1.11), encoded by K357_RS0102535. Rhea 10167; KEGG R00658; MetaNetX MNXR97932.
- ADP + proton + Phosphoenolpyruvate => ATP + Pyruvate in the cytosol. Pyruvate Kinase (EC 2.7.1.40), encoded by K357_RS0107895. Rhea 18160; KEGG R00200; MetaNetX MNXR103371.
- L-lactate + Nicotinamide adenine dinucleotide <=> proton + Nicotinamide adenine dinucleotide - reduced + Pyruvate in the cytosol. L-Lactate Dehydrogenase (EC 1.1.1.27), encoded by K357_RS0105295. Rhea 23447; KEGG R00703; MetaNetX MNXR101040.
- ATP + Water + Pyruvate => AMP + 2 proton + Phosphoenolpyruvate + hydrogenphosphate in the cytosol. phosphoenolpyruvate synthase (EC 2.7.9.2), encoded by K357_RS0102245. MetaNetX MNXR4414.
- GDP + proton + Phosphoenolpyruvate => GTP + Pyruvate in the cytosol. GTP:Pyruvate O2-Phosphotransferase (EC 2.7.1.40), encoded by K357_RS0107895. MetaNetX MNXR73657.
- dADP + proton + Phosphoenolpyruvate => dATP + Pyruvate in the cytosol. DATP:Pyruvate O2-Phosphotransferase (EC 2.7.1.40), encoded by K357_RS0107895. KEGG R01138; MetaNetX MNXR97145.
- dGDP + proton + Phosphoenolpyruvate => dGTP + Pyruvate in the cytosol. DATP:Pyruvate O2-Phosphotransferase (EC 2.7.1.40), encoded by K357_RS0107895. MetaNetX MNXR59293.
- D-Fructose 1,6-bisphosphate <=> Dihydroxyacetone phosphate + Glyceraldehyde 3-phosphate in the cytosol. Fructose-Bisphosphate Aldolase (EC 4.1.2.13), encoded by K357_RS0100085. Rhea 14732; KEGG R01068; MetaNetX MNXR99459.
- Dihydroxyacetone phosphate <=> Glyceraldehyde 3-phosphate in the cytosol. Triose-Phosphate Isomerase (EC 5.3.1.1), encoded by K357_RS0102525. KEGG R01015; MetaNetX MNXR104918.
- Glyceraldehyde 3-phosphate + Nicotinamide adenine dinucleotide + hydrogenphosphate <=> 3-Phospho-D-glyceroyl phosphate + proton + Nicotinamide adenine dinucleotide - reduced in the cytosol. Glyceraldehyde-3-Phosphate Dehydrogenase (EC 1.2.1.12, 1.2.1.59), encoded by K357_RS0102515. Rhea 10303; KEGG R01061; MetaNetX MNXR100040.
- 3-Phospho-D-glycerate + ATP <=> 3-Phospho-D-glyceroyl phosphate + ADP in the cytosol. Phosphoglycerate Kinase (EC 2.7.2.3), encoded by K357_RS0102520. Rhea 14804; KEGG R01512; MetaNetX MNXR102538.
- D-Fructose 1,6-bisphosphate + Water => D-Fructose 6-phosphate + hydrogenphosphate in the cytosol. Fructose-Bisphosphatase (EC 3.1.3.11), encoded by K357_RS0107560. MetaNetX MNXR99465.
- beta-D-glucose 6-phosphate <=> D-Fructose 6-phosphate in the cytosol. beta-D-Glucose 6-phosphate ketol-isomerase (EC 5.3.1.9), encoded by K357_RS0100605. MetaNetX MNXR82946.
- D-Glucose 6-phosphate <=> D-Fructose 6-phosphate in the cytosol. Glucose-6-Phosphate Isomerase (EC 5.3.1.9), encoded by K357_RS0100605. MetaNetX MNXR102535.
- dihydrolipoamide + Nicotinamide adenine dinucleotide => proton + lipoamide + Nicotinamide adenine dinucleotide - reduced in the cytosol. pyruvate dehydrogenase (dihydrolipoamide dehydrogenase) (EC 1.8.1.4), encoded by K357_RS0105725. MetaNetX MNXR55548.
- D-Glycerate 2-phosphate <=> 3-Phospho-D-glycerate in the cytosol. Phosphoglycerate Mutase (EC 5.4.2.1, 5.4.2.11, 5.4.2.12), encoded by K357_RS0102530. Rhea 15904; KEGG R01518; MetaNetX MNXR102547.
- D-Glucose 1-phosphate <=> D-Glucose 6-phosphate in the cytosol. Phosphoglucomutase (EC 5.4.2.2, 5.4.2.5, 5.4.2.8), encoded by K357_RS0108205. KEGG R08639; MetaNetX MNXR102548.
- D-Glucose 6-phosphate <=> beta-D-glucose 6-phosphate in the cytosol. alpha-D-Glucose 6-phosphate ketol-isomerase (EC 5.3.1.9), encoded by K357_RS0100605. MetaNetX MNXR69084.

Genes: K357_RS0102535, K357_RS0100085, K357_RS0107560, K357_RS0100605, K357_RS0102515, K357_RS0105295, K357_RS0105725, K357_RS0102520, K357_RS0102530, K357_RS0108205, K357_RS0102245, K357_RS0107895, K357_RS0102525